Terpenoid backbone biosynthesis - Zymomonas mobilis subsp. mobilis ATCC 29191
KEGG pathway zmb00900
Organism: Zymomonas mobilis subsp. mobilis ATCC 29191 (Prokaryotes > Bacteria > Alphaproteobacteria > Zymomonas)
Genes are placed on KEGG's reference pathway by orthology. The organism may not use every step.
Class: Metabolism > Metabolism of terpenoids and polyketides

## C5 isoprenoid biosynthesis, non-mevalonate pathway (module M00096, partly present)
1) D-Glyceraldehyde 3-phosphate + Pyruvate <=> 1-Deoxy-D-xylulose 5-phosphate. Pyruvate + D-Glyceraldehyde 3-phosphate <=> 1-Deoxy-D-xylulose 5-phosphate + CO2 (R05636, EC 2.2.1.7). Catalysed by 1-deoxy-D-xylulose-5-phosphate synthase: ZZ6_0098, ZZ6_1514.
2) 1-Deoxy-D-xylulose 5-phosphate => 2-C-Methyl-D-erythritol 4-phosphate. 2-C-Methyl-D-erythritol 4-phosphate + NADP+ <=> 1-Deoxy-D-xylulose 5-phosphate + NADPH + H+ (R05688, EC 1.1.1.267). Catalysed by 1-deoxy-D-xylulose-5-phosphate reductoisomerase: ZZ6_0178.
3) 2-C-Methyl-D-erythritol 4-phosphate => 4-(Cytidine 5'-diphospho)-2-C-methyl-D-erythritol. 2-C-Methyl-D-erythritol 4-phosphate + CTP <=> 4-(Cytidine 5'-diphospho)-2-C-methyl-D-erythritol + Diphosphate (R05633, EC 2.7.7.60). Catalysed by 2-C-methyl-D-erythritol 4-phosphate cytidylyltransferase / 2-C-methyl-D-erythritol 2,4-cyclodiphosphate synthase: ZZ6_0200.
4) 4-(Cytidine 5'-diphospho)-2-C-methyl-D-erythritol => 2-Phospho-4-(cytidine 5'-diphospho)-2-C-methyl-D-erythritol. 4-(Cytidine 5'-diphospho)-2-C-methyl-D-erythritol + ATP <=> 2-Phospho-4-(cytidine 5'-diphospho)-2-C-methyl-D-erythritol + ADP (R05634, EC 2.7.1.148). Catalysed by 4-diphosphocytidyl-2-C-methyl-D-erythritol kinase: ZZ6_0150.
5) 2-Phospho-4-(cytidine 5'-diphospho)-2-C-methyl-D-erythritol => 2-C-Methyl-D-erythritol 2,4-cyclodiphosphate. 2-Phospho-4-(cytidine 5'-diphospho)-2-C-methyl-D-erythritol <=> 2-C-Methyl-D-erythritol 2,4-cyclodiphosphate + CMP (R05637, EC 4.6.1.12). Catalysed by 2-C-methyl-D-erythritol 4-phosphate cytidylyltransferase / 2-C-methyl-D-erythritol 2,4-cyclodiphosphate synthase: ZZ6_0200.
6) 2-C-Methyl-D-erythritol 2,4-cyclodiphosphate => 1-Hydroxy-2-methyl-2-butenyl 4-diphosphate. 2-C-Methyl-D-erythritol 2,4-cyclodiphosphate + 2 Reduced ferredoxin <=> 1-Hydroxy-2-methyl-2-butenyl 4-diphosphate + H2O + 2 Oxidized ferredoxin (R08689, EC 1.17.7.1). Catalysed by (E)-4-hydroxy-3-methylbut-2-enyl-diphosphate synthase: ZZ6_1030. Alternatively: 1-Hydroxy-2-methyl-2-butenyl 4-diphosphate + H2O + Oxidized flavodoxin <=> 2-C-Methyl-D-erythritol 2,4-cyclodiphosphate + Reduced flavodoxin (R10859, EC 1.17.7.3). Catalysed by (E)-4-hydroxy-3-methylbut-2-enyl-diphosphate synthase: ZZ6_1030.
7) 1-Hydroxy-2-methyl-2-butenyl 4-diphosphate => Isopentenyl diphosphate. 1-Hydroxy-2-methyl-2-butenyl 4-diphosphate + 2 Reduced ferredoxin + 2 H+ <=> Isopentenyl diphosphate + 2 Oxidized ferredoxin + H2O (R05884, EC 1.17.7.4). Catalysed by 4-hydroxy-3-methylbut-2-en-1-yl diphosphate reductase: ZZ6_0420.
8) Isopentenyl diphosphate <=> Dimethylallyl diphosphate. Reaction R01123. No gene is listed for this step.

## C10-C20 isoprenoid biosynthesis, bacteria (module M00364, partly present)
1) Dimethylallyl diphosphate + Isopentenyl diphosphate => Geranyl diphosphate. Dimethylallyl diphosphate + Isopentenyl diphosphate <=> Diphosphate + Geranyl diphosphate (R01658, EC 2.5.1.1). Catalysed by farnesyl diphosphate synthase: ZZ6_0439.
2) Geranyl diphosphate + Isopentenyl diphosphate => trans,trans-Farnesyl diphosphate. Geranyl diphosphate + Isopentenyl diphosphate <=> Diphosphate + trans,trans-Farnesyl diphosphate (R02003, EC 2.5.1.10). Catalysed by farnesyl diphosphate synthase: ZZ6_0439.
3) trans,trans-Farnesyl diphosphate + Isopentenyl diphosphate => Geranylgeranyl diphosphate. Reaction R02061. No gene is listed for this step.

## Further reactions
* 1-Hydroxy-2-methyl-2-butenyl 4-diphosphate => Dimethylallyl diphosphate. Dimethylallyl diphosphate + 2 Oxidized ferredoxin + H2O <=> 1-Hydroxy-2-methyl-2-butenyl 4-diphosphate + 2 Reduced ferredoxin + 2 H+ (R08210, EC 1.17.7.4). Catalysed by 4-hydroxy-3-methylbut-2-en-1-yl diphosphate reductase: ZZ6_0420.
* trans,trans-Farnesyl diphosphate => di-trans,poly-cis-Undecaprenyl diphosphate. trans,trans-Farnesyl diphosphate + 8 Isopentenyl diphosphate <=> di-trans,poly-cis-Undecaprenyl diphosphate + 8 Diphosphate (R06447, EC 2.5.1.31). Catalysed by undecaprenyl diphosphate synthase: ZZ6_0176.
* trans,trans-Farnesyl diphosphate => all-trans-Octaprenyl diphosphate. trans,trans-Farnesyl diphosphate + 5 Isopentenyl diphosphate <=> all-trans-Octaprenyl diphosphate + 5 Diphosphate (R09248, EC 2.5.1.90). Catalysed by octaprenyl-diphosphate synthase: ZZ6_0703.
